Fatty acid biosynthesis in Gardnerella vaginalis
Subsystem of 2702.103 (emmamglass/Gardnerella_Pangenome), a genome-scale metabolic model of Gardnerella vaginalis. It holds 36 reactions and 7 genes.
The model file names no subsystems; reactions are grouped by the subsystem or pathway that their identifiers have in BiGG, VMH, KEGG or MetaCyc, so a group may be only a fragment of its pathway.
Gene identifiers with a prefix, such as gvh:HMPREF9231_0565, appear to be sequence matches in KEGG and can belong to other species.

1. (3R)-3-Hydroxypalmitoyl-[acyl-carrier-protein]:NADP+ oxidoreductase (rxn31257_c), EC 1.1.1.100, 2.3.1.85, 2.3.1.86
   R-3-hydroxypalmitoyl-acyl-carrierprotein- + NADP + 2 H+ <=> 3-oxohexadecanoyl-acp + NADPH  (cytosol)
   Genes: gvh:HMPREF9231_0565 or dwd:DSCW_59060 or gvh:HMPREF9231_0305

2. 3-oxoacyl-[acyl-carrier-protein] synthase (rxn31276_c), EC 2.3.1.179, 2.3.1.180, 2.3.1.41
   Myristoyl-ACP + Malonyl-acyl-carrierprotein- <=> CO2 + 3-oxohexadecanoyl-acp + ACP  (cytosol)
   Genes: gvh:HMPREF9231_0305

3. Acetoacetyl-[Acyl-Carrier Protein] Synthase (rxn37965_c), EC 2.3.1.179, 2.3.1.180, 2.3.1.41
   Acetyl-ACP + Malonyl-acyl-carrierprotein- <=> CO2 + Acetoacetyl-ACP + ACP  (cytosol)
   Genes: gvh:HMPREF9231_0305

4. (3R)-3-Hydroxybutanoyl-[acyl-carrier protein]:NADP+ oxidoreductase (rxn31254_c), EC 1.1.1.100, 2.3.1.85, 2.3.1.86
   (R)-3-Hydroxybutanoyl-[acyl-carrier protein] + NADP <=> Acetoacetyl-ACP + NADPH  (cytosol)
   Genes: gvh:HMPREF9231_0565 or dwd:DSCW_59060 or gvh:HMPREF9231_0305

5. 3-Oxoacyl-[Acyl-Carrier-Protein] Synthase Homolog (rxn30096_c), EC 2.3.1.-, 2.3.1.179, 2.3.1.41
   hexadecanoyl-acp + H+ + Malonyl-acyl-carrierprotein- <=> CO2 + ACP + 3-Oxostearoyl-[acp]  (cytosol)
   Genes: gvh:HMPREF9231_0305

6. Beta-Ketoacyl-Acp Synthetase (rxn38490_c), EC 2.3.1.179, 2.3.1.180, 2.3.1.41
   Dodecanoyl-ACP + Malonyl-acyl-carrierprotein- <=> CO2 + 3-oxotetradecanoyl-acp + ACP  (cytosol)
   Genes: gvh:HMPREF9231_0305

7. 3-Oxo-Meristoyl-[Acyl-Carrier Protein] Reductase (rxn38492_c), EC 1.1.1.100, 2.3.1.85, 2.3.1.86
   HMA + NADP <=> 3-oxotetradecanoyl-acp + NADPH  (cytosol)
   Genes: gvh:HMPREF9231_0565 or dwd:DSCW_59060 or gvh:HMPREF9231_0305

8. 3-oxo-dodecanoyl-[acyl-carrier protein] synthase (rxn38487_c), EC 2.3.1.179, 2.3.1.180, 2.3.1.41
   Decanoyl-ACP + Malonyl-acyl-carrierprotein- <=> CO2 + 3-oxododecanoyl-acp + ACP  (cytosol)
   Genes: gvh:HMPREF9231_0305

9. 3-Oxo-Dodecanoyl-[Acyl-Carrier Protein] Reductase (rxn38489_c), EC 1.1.1.100, 2.3.1.85, 2.3.1.86
   D-3-Hydroxydodecanoyl-[acp] + NADP <=> 3-oxododecanoyl-acp + NADPH  (cytosol)
   Genes: gvh:HMPREF9231_0565 or dwd:DSCW_59060 or gvh:HMPREF9231_0305

10. FabD (rxn30156_c), EC 2.3.1.39, 2.3.1.85, 2.3.1.86
   H+ + Malonyl-CoA + ACP <=> CoA + Malonyl-acyl-carrierprotein-  (cytosol)
   Genes: gvh:HMPREF9231_0305

11. 3-oxo-decanoyl-[acyl-carrier protein] synthase (rxn38486_c), EC 2.3.1.179, 2.3.1.180, 2.3.1.41
   Octanoyl-ACP + Malonyl-acyl-carrierprotein- <=> CO2 + 3-oxodecanoyl-acp + ACP  (cytosol)
   Genes: gvh:HMPREF9231_0305

12. (3R)-3-Hydroxydecanoyl-[acyl-carrier-protein]:NADP+ oxidoreductase (rxn31255_c), EC 1.1.1.100, 2.3.1.85, 2.3.1.86
   (R)-3-Hydroxydecanoyl-[acyl-carrier protein] + NADP <=> 3-oxodecanoyl-acp + NADPH + H+  (cytosol)
   Genes: gvh:HMPREF9231_0565 or dwd:DSCW_59060 or gvh:HMPREF9231_0305

13. 3-oxoacyl-[acyl-carrier-protein] synthase III, beta-ketoacyl-ACP synthase III / 3-ketoacyl-acyl carrier protein synthase III (KAS III) (rxn31225_c), EC 2.3.1.179, 2.3.1.180, 2.3.1.38
   Acetyl-CoA + ACP <=> CoA + Acetyl-ACP  (cytosol)
   Genes: gvh:HMPREF9231_0305

14. 3-oxo-hexanoyl-[acyl-carrier protein] synthase (rxn38482_c), EC 2.3.1.179, 2.3.1.180, 2.3.1.41
   Butyryl-ACP + Malonyl-acyl-carrierprotein- <=> CO2 + 3-Oxohexanoyl-[acp] + ACP  (cytosol)
   Genes: gvh:HMPREF9231_0305

15. 3-Hydroxyhexanoyl-[Acyl-Carrier Protein] Reductase (rxn38484_c), EC 1.1.1.100, 2.3.1.85, 2.3.1.86
   D-3-Hydroxyhexanoyl-[acp] + NADP <=> 3-Oxohexanoyl-[acp] + NADPH  (cytosol)
   Genes: gvh:HMPREF9231_0565 or dwd:DSCW_59060 or gvh:HMPREF9231_0305

16. 3-oxo-octanoyl-[acyl-carrier protein] synthase (rxn38485_c), EC 2.3.1.179, 2.3.1.180, 2.3.1.41
   H+ + Hexanoyl-ACP + Malonyl-acyl-carrierprotein- <=> CO2 + 3-oxooctanoyl-acp + ACP  (cytosol)
   Genes: gvh:HMPREF9231_0305

17. (3R)-3-Hydroxyoctanoyl-[acyl-carrier-protein]:NADP+ oxidoreductase (rxn31256_c), EC 1.1.1.100, 2.3.1.85, 2.3.1.86
   (R)-3-Hydroxyoctanoyl-[acyl-carrier protein] + NADP <=> 3-oxooctanoyl-acp + NADPH + H+  (cytosol)
   Genes: gvh:HMPREF9231_0565 or dwd:DSCW_59060 or gvh:HMPREF9231_0305

18. 3-oxoacyl-[acyl-carrier-protein] reductase (rxn30175_c), EC 1.1.1.100
   3-Oxostearoyl-[acp] + NADPH + H+ <=> 3-Hydroxystearoyl-[acp] + NADP  (cytosol)
   Genes: gvh:HMPREF9231_0565 or dwd:DSCW_59060 or gvh:HMPREF9231_0305

19. 3-Hydroxyacyl-Thioester Dehydratase (rxn30140_c), EC 4.2.1.-
   3-Hydroxystearoyl-[acp] <=> (2E)-Octadecenoyl-[acp] + H2O  (cytosol)
   Genes: gvh:HMPREF9231_0305

20. Trans-Octadec-2-Enoyl-[Acyl-Carrier-Protein] Reductase (rxn25720_c), EC 1.3.1.-, 1.3.1.9
   Stearoyl-[acyl-carrier protein] + NAD <=> NADH + H+ + (2E)-Octadecenoyl-[acp]  (cytosol)
   Genes: gvh:HMPREF9231_0305

21. Acyl-Coenzyme A Ligase (rxn37337_c), EC 6.2.1.3
   Palmitate + ATP + CoA => Palmitoyl-CoA + PPi + AMP + H+  (cytosol)
   Genes: gvg:HMPREF0421_20805 or gvh:HMPREF9231_0834 or gvh:HMPREF9231_0620

22. ACCOACr (rxn38011_c), EC 6.4.1.2
   ATP + Acetyl-CoA + H2CO3 => Malonyl-CoA + ADP + Phosphate + H+  (cytosol)
   Genes: gvg:HMPREF0421_21230

23. Trans Dodec-2-Enoyl-[Acp] Reductase (rxn25749_c), EC 1.3.1.9, 2.3.1.86
   Dodecanoyl-ACP + NAD <=> (2E)-Dodecenoyl-[acp] + NADH + 2 H+  (cytosol)
   Genes: gvh:HMPREF9231_0305

24. Fatty-Acid Synthase (rxn31325_c), EC 2.3.1.85, 2.3.1.86, 4.2.1.58
   D-3-Hydroxydodecanoyl-[acp] <=> H2O + (2E)-Dodecenoyl-[acp]  (cytosol)
   Genes: gvh:HMPREF9231_0305

25. 2enoyl-acp reductase (c10:0) (rxn31272_c), EC 1.3.1.9, 2.3.1.86
   Decanoyl-ACP + NAD <=> (2E)-Decenoyl-[acp] + NADH + 2 H+  (cytosol)
   Genes: gvh:HMPREF9231_0305

26. Fatty-Acid Synthase (rxn31324_c), EC 2.3.1.85, 2.3.1.86, 4.2.1.58
   (R)-3-Hydroxydecanoyl-[acyl-carrier protein] <=> H2O + H+ + (2E)-Decenoyl-[acp]  (cytosol)
   Genes: gvh:HMPREF9231_0305

27. Fatty-Acid Synthase (rxn31323_c), EC 2.3.1.85, 2.3.1.86, 4.2.1.58
   (R)-3-Hydroxyoctanoyl-[acyl-carrier protein] <=> (2E)-Octenoyl-[acp] + H2O  (cytosol)
   Genes: gvh:HMPREF9231_0305

28. Trans Oct-2-Enoyl-[Acp] Reductase (rxn25746_c), EC 1.3.1.9, 2.3.1.86
   Octanoyl-ACP + NAD <=> NADH + H+ + (2E)-Octenoyl-[acp]  (cytosol)
   Genes: gvh:HMPREF9231_0305

29. Fatty-Acid Synthase (rxn31326_c), EC 2.3.1.85, 2.3.1.86, 4.2.1.59
   HMA <=> (2E)-Tetradecenoyl-[acp] + H2O  (cytosol)
   Genes: gvh:HMPREF9231_0305

30. C-acyltransferase(decarboxylating, oxoacyl- and enoyl-reducing) (rxn31275_c), EC 1.3.1.9, 2.3.1.86
   NAD + Myristoyl-ACP <=> NADH + 2 H+ + (2E)-Tetradecenoyl-[acp]  (cytosol)
   Genes: gvh:HMPREF9231_0305

31. 2enoyl-acp reductase (c16:0) (rxn31277_c), EC 1.3.1.9, 2.3.1.86
   NAD + hexadecanoyl-acp <=> (2E)-Hexadecenoyl-[acp] + NADH + H+  (cytosol)
   Genes: gvh:HMPREF9231_0305

32. Fatty-Acid Synthase (rxn31327_c), EC 2.3.1.85, 2.3.1.86, 4.2.1.61
   2 H+ + R-3-hydroxypalmitoyl-acyl-carrierprotein- <=> H2O + (2E)-Hexadecenoyl-[acp]  (cytosol)
   Genes: gvh:HMPREF9231_0305

33. Trans Hex-2-Enoyl-[Acp]-Reductase (rxn25745_c), EC 1.3.1.9, 2.3.1.86
   Hexanoyl-ACP + NAD <=> (2E)-Hexenoyl-[acp] + NADH + H+  (cytosol)
   Genes: gvh:HMPREF9231_0305

34. Fatty-Acid Synthase (rxn31322_c), EC 2.3.1.85, 2.3.1.86, 4.2.1.58
   D-3-Hydroxyhexanoyl-[acp] <=> H2O + (2E)-Hexenoyl-[acp]  (cytosol)
   Genes: gvh:HMPREF9231_0305

35. 2enoyl-acp reductase (c4:0) (rxn31253_c), EC 1.3.1.9, 2.3.1.86
   Butyryl-ACP + NAD <=> But-2-enoyl-[acyl-carrier protein] + NADH + 2 H+  (cytosol)
   Genes: gvh:HMPREF9231_0305

36. Crotonoyl-[Acyl-Carrier-Protein] Hydratase (rxn31321_c), EC 4.2.1.58
   (R)-3-Hydroxybutanoyl-[acyl-carrier protein] <=> H2O + But-2-enoyl-[acyl-carrier protein]  (cytosol)
   Genes: gvh:HMPREF9231_0305

Genes: gvh:HMPREF9231_0565, dwd:DSCW_59060, gvh:HMPREF9231_0305, gvg:HMPREF0421_20805, gvh:HMPREF9231_0834, gvh:HMPREF9231_0620, gvg:HMPREF0421_21230